Cell wall biosynthesis in Lactobacillus amylovorus GRL 1112
Subsystem of AGORA 1.03 Lactobacillus amylovorus GRL 1112, a genome-scale metabolic model of Lactobacillus amylovorus GRL 1112. It holds 65 reactions and 25 genes.

1. R07384 (CDPEAS)
   CMP + 2 proton + Plasmenylethanolamine ⇌ 1-Alkenyl-2-acylglycerol + CDP-ethanolamine(1-)  (cytosol)
   Genes: g.3001.peg.1216

2. CDP-glycerol polyglycerophosphate glycerophosphotransferase (CDPGLYCGPT)
   N-Acetyl-beta-D-mannosaminyl-1,4-N-acetyl-D- glucosaminyldiphosphoundecaprenol + 45 CDPglycerol ⇌ 45 CMP + 45 proton + Prenol-45n teichoic acid  (cytosol)
   Genes: unknown gene

3. D-alanine-polyphosphoribitol ligase (ALAPGPL)
   45 D-alanine + 45 ATP + Prenol-45n teichoic acid → 45 AMP + 45 Water + 45 Diphosphate + Prenol-45n teichoic acid-alanine substituted  (cytosol)
   Genes: g.3001.peg.1863 and g.3001.peg.1016 and g.3001.peg.1948 and g.3001.peg.1331

4. Teichoic acid D-alanine substituted export (TECAAE)
   Peptidoglycan polymer (n-1 subunits) + Prenol-45n teichoic acid-alanine substituted ⇌ glycerol teichoic acid (n=45), linked, D-ala substituted + Undecaprenyl phosphate  (cytosol)
   Genes: unknown gene

5. UDP-N-acetylglucosamine:undecaprenylphosphate N-acetylglucosamine -1-phosphate transferase (ACGAMT)
   UDP-N-acetyl-alpha-D-glucosamine(2-) + Undecaprenyl phosphate → UMP + Undecaprenyl diphospho N-acetyl-glucosamine  (cytosol)
   Genes: g.3001.peg.1532

6. Minor teichoic acid synthesis (n=30) (TECA4S)
   Water + 30 UDP-N-acetyl-D-galactosamine(2-) + 30 UDPglucose ⇌ minor teichoic acid (acetylgalactosamine glucose phosphate, n=30) + 30 UDP + 30 UMP  (cytosol)
   Genes: unknown gene

7. phospho-N-acetylmuramoyl-pentapeptide-transferase (gamma-glutamate) (PAPPT2), EC 2.7.8.13
   UDP-N-acetylmuramoyl-L-alanyl-gamma-D-glutamyl-L-lysyl-D-alanyl-D-alanine + Undecaprenyl phosphate → Undecaprenyl-diphospho-N-acetylmuramoyl-L-alanyl-gamma-D-glutamyl-L-lysyl-D-alanyl-D-alanine + UMP  (cytosol)
   Genes: g.3001.peg.1216

8. UDP-N-acetylglucosamine-N-acetylmuramyl-(pentapeptide)pyrophosphoryl-undecaprenol N-acetylglucosamine transferase (UAGPT2), EC 2.4.1.227
   Undecaprenyl-diphospho-N-acetylmuramoyl-L-alanyl-gamma-D-glutamyl-L-lysyl-D-alanyl-D-alanine + UDP-N-acetyl-alpha-D-glucosamine(2-) → proton + Undecaprenyl-diphospho-N-acetylmuramoyl-(N-acetylglucosamine)-L-alanyl-gamma-D-glutamyl-L-lysyl-D-alanyl-D-alanine + UDP  (cytosol)
   Genes: g.3001.peg.1314

9. glutamine synthetase (uaaGgla) (GLNSP2), EC 6.3.1.2, 6.3.5.-
   ATP + Ammonium + Undecaprenyl-diphospho-N-acetylmuramoyl-(N-acetylglucosamine)-L-alanyl-gamma-D-glutamyl-L-lysyl-D-alanyl-D-alanine → ADP + proton + hydrogenphosphate + Undecaprenyl-diphospho-N-acetylmuramoyl-(N-acetylglucosamine)-L-alanyl-D-isoglutaminyl-L-lysyl-D-alanyl-D-alanine  (cytosol)
   Genes: g.3001.peg.496

10. phospho-N-acetylmuramoyl-pentapeptide-transferase (meso-2,6-diaminopimelate) (PAPPT3), EC 2.7.8.13
   Undecaprenyl phosphate + UDP-N-acetylmuramoyl-L-alanyl-D-glutamyl-meso-2,6-diaminopimeloyl-D-alanyl-D-alanine → Undecaprenyl-diphospho-N-acetylmuramoyl-L-alanyl-D-glutamyl-meso-2,6-diaminopimeloyl-D-alanyl-D-alanine + UMP  (cytosol)
   Genes: g.3001.peg.1216

11. UDP-N-acetylglucosamine-N-acetylmuramyl-(pentapeptide)pyrophosphoryl-undecaprenol N-acetylglucosamine transferase (UAGPT3), EC 2.4.1.227
   UDP-N-acetyl-alpha-D-glucosamine(2-) + Undecaprenyl-diphospho-N-acetylmuramoyl-L-alanyl-D-glutamyl-meso-2,6-diaminopimeloyl-D-alanyl-D-alanine → proton + Undecaprenyl-diphospho-N-acetylmuramoyl-(N-acetylglucosamine)-L-ala-D-glu-meso-2,6-diaminopimeloyl-D-ala-D-ala + UDP  (cytosol)
   Genes: g.3001.peg.1314

12. glutamine synthetase (uaagmda) (GLNSP3), EC 6.3.1.2
   ATP + Ammonium + Undecaprenyl-diphospho-N-acetylmuramoyl-(N-acetylglucosamine)-L-ala-D-glu-meso-2,6-diaminopimeloyl-D-ala-D-ala → ADP + proton + hydrogenphosphate + Undecaprenyl-diphospho-N-acetylmuramoyl-(N-acetylglucosamine)-L-alanyl-D-glutaminyl-meso-2,6-diaminopimeloyl-D-alanyl-D-alanine  (cytosol)
   Genes: g.3001.peg.496

13. Peptidoglycan subunit synthesis (PEPGLY)
   Peptidoglycan polymer (n-1 subunits) + proton + Undecaprenyl-diphospho-N-acetylmuramoyl-(N-acetylglucosamine)-L-ala-D-glu-meso-2,6-diaminopimeloyl-D-ala-D-ala → Peptidoglycan polymer (n subunits) + carbon dioxide + Undecaprenyl diphosphate  (cytosol)
   Genes: g.3001.peg.401 or g.3001.peg.38

14. undecaprenyl-diphosphatase (UDCPDP)
   Water + Undecaprenyl diphosphate → proton + hydrogenphosphate + Undecaprenyl phosphate  (cytosol)
   Genes: unknown gene

15. Teichoic acid glucose substituted export (TECAGE)
   Peptidoglycan polymer (n-1 subunits) + Prenol-45n teichoic acid-glucose substituted ⇌ glycerol teichoic acid (n=45), linked, glucose substituted + Undecaprenyl phosphate  (cytosol)
   Genes: unknown gene

16. Teichoic acid unsubstituted export (TECAUE)
   Peptidoglycan polymer (n-1 subunits) + Prenol-45n teichoic acid ⇌ glycerol teichoic acid (n=45), linked, unsubstituted + Undecaprenyl phosphate  (cytosol)
   Genes: unknown gene

17. Polyglycerol-phosphate alpha-glucosyltransferase (PGPGT)
   Prenol-45n teichoic acid + 45 UDPglucose ⇌ 45 proton + Prenol-45n teichoic acid-glucose substituted + 45 UDP  (cytosol)
   Genes: g.3001.peg.2080 or g.3001.peg.1020

18. Ethanolamine ammonia-lyase (ETHAAL), EC 4.3.1.7
   Ethanolamine → acetaldehyde + Ammonium  (cytosol)
   Genes: g.3001.peg.281 or g.3001.peg.1865

19. glucosamine-1-phosphate N-acetyltransferase (G1PACT), EC 2.3.1.157, 2.3.1.4
   Acetyl-CoA + D-Glucosamine 1-phosphate → N-Acetyl-D-glucosamine 1-phosphate + Coenzyme A + proton  (cytosol)
   Genes: 695560.3.peg.245

20. glutamine synthetase (uaaAgld) (GLNSP1), EC 6.3.1.2
   ATP + Ammonium + Undecaprenyl-diphospho-N-acetylmuramoyl-(N-acetylglucosamine)-L-alanyl-D-glutamyl-L-lysyl-D-alanyl-D-alanine → ADP + proton + hydrogenphosphate + Undecaprenyl-diphospho-N-acetylmuramoyl-(N-acetylglucosamine)-L-alanyl-D-glutaminyl-L-lysyl-D-alanyl-D-alanine  (cytosol)
   Genes: g.3001.peg.496

21. Hexadecanoyl(palmitoyl)-glycerol-3-phosphate O-acyltransferase (HDG3PACT)
   Glycerol 3-phosphate + fa6coa,Iso-C16:0 CoA Isohexadecanoyl-CoA ⇌ 1-hexadecanoyl-sn-glycerol 3-phosphate + Coenzyme A  (cytosol)
   Genes: g.3001.peg.935 and g.3001.peg.320

22. isoheptadecanoyl-UDP-glucosyltransferase (monoglucosyl) (IHDUDPMG)
   1,2-Diisoheptadecanoyl-sn-glycerol + UDPglucose ⇌ proton + Monoglucosyl-1,2 diisoheptadecanoylglycerol + UDP  (cytosol)
   Genes: unknown gene

23. isoheptadecanoyl-UDP-glucosyltransferase (diglucosyl) (IHDUDPG)
   Monoglucosyl-1,2 diisoheptadecanoylglycerol + UDPglucose ⇌ Diglucosyl-1,2 diisoheptadecanoylglycerol + proton + UDP  (cytosol)
   Genes: unknown gene

24. isoheptadecanoyl-lipoteichoic acid synthesis (n=24), linked, unsubstituted (TECA1SI17)
   24 CDPglycerol + Diglucosyl-1,2 diisoheptadecanoylglycerol ⇌ 24 CMP + 24 proton + Isoheptadecanoyllipoteichoic acid (n=24), linked, unsubstituted  (cytosol)
   Genes: unknown gene

25. Isoheptadecanoyl-lipoteichoic acid synthesis n=24 linked glucose substituted (TECA2SI17)
   Isoheptadecanoyllipoteichoic acid (n=24), linked, unsubstituted + 24 UDPglucose ⇌ 24 proton + Isoheptadecanoyllipoteichoic acid (n=24), linked, glucose substituted + 24 UDP  (cytosol)
   Genes: g.3001.peg.1020 or g.3001.peg.2080

26. Isoheptadecanoyl-lipoteichoic acid synthesis n=24 unlinked D-alanine substituted (TECA3SI17)
   24 D-alanine + 24 ATP + Isoheptadecanoyllipoteichoic acid (n=24), linked, unsubstituted → 24 AMP + 24 Water + Isoheptadecanoyllipoteichoic acid (n=24), linked, D-alanine substituted + 24 Diphosphate  (cytosol)
   Genes: g.3001.peg.1016

27. isoheptadecanoyl-lipoteichoic acid synthesis (n=24), linked, N-acetylglucosamine substituted (TECA5SI17)
   Isoheptadecanoyllipoteichoic acid (n=24), linked, unsubstituted + 24 UDP-N-acetyl-alpha-D-glucosamine(2-) ⇌ 24 proton + Isoheptadecanoyllipoteichoic acid (n=24), linked, N-acetyl-D-glucosamine + 24 UDP  (cytosol)
   Genes: g.3001.peg.1532

28. phosphoglucosamine mutase (PGAMT), EC 5.4.2.10
   D-Glucosamine 1-phosphate ⇌ D-Glucosamine 6-phosphate  (cytosol)
   Genes: 695560.3.peg.704 or 695560.3.peg.738

29. Stearoyl-glycerol-3-phosphate O-acyltransferase (SGAT)
   Glycerol 3-phosphate + Stearoyl-CoA (n-C18:0CoA) → 1-octadecanoyl-sn-glycerol 3-phosphate + Coenzyme A  (cytosol)
   Genes: g.3001.peg.935 and g.3001.peg.320

30. Stearoyl-UDP-glucosyltransferase monoglucosyl (SUDPMGT)
   1,2-Diacyl-sn-glycerol (dioctadecanoyl, n-C18:0) + UDPglucose → proton + Monoglucosyl-1,2 distearoylglycerol + UDP  (cytosol)
   Genes: unknown gene

31. Stearoyl-UDP-glucosyltransferase diglucosyl (SUDPDGT)
   Monoglucosyl-1,2 distearoylglycerol + UDPglucose → Diglucosyl-1,2 distearoylglycerol + proton + UDP  (cytosol)
   Genes: unknown gene

32. stearoyl-lipoteichoic acid synthesis (n=24), linked, unsubstituted (TECA1S180)
   24 CDPglycerol + Diglucosyl-1,2 distearoylglycerol ⇌ 24 CMP + 24 proton + Stearoyllipoteichoic acid (n=24), linked, unsubstituted  (cytosol)
   Genes: unknown gene

33. Stearoyl-lipoteichoic acsd synthesis n=24 linked glucose substituted (TECA2S180)
   Stearoyllipoteichoic acid (n=24), linked, unsubstituted + 24 UDPglucose ⇌ 24 proton + Stearoyllipoteichoic acid (n=24), linked, glucose substituted + 24 UDP  (cytosol)
   Genes: g.3001.peg.1020 or g.3001.peg.2080

34. Stearoyl-lipoteichoic acid synthesis n=24 unlinked D-alanine substituted (TECA3S180)
   24 D-alanine + 24 ATP + Stearoyllipoteichoic acid (n=24), linked, unsubstituted → 24 AMP + 24 Water + 24 Diphosphate + Stearoyllipoteichoic acid (n=24), linked, D-alanine substituted  (cytosol)
   Genes: g.3001.peg.1016

35. stearoyl-lipoteichoic acid synthesis (n=24), linked, N-acetylglucosamine substituted (TECA5S180)
   Stearoyllipoteichoic acid (n=24), linked, unsubstituted + 24 UDP-N-acetyl-alpha-D-glucosamine(2-) ⇌ 24 proton + Stearoyllipoteichoic acid (n=24), linked, N-acetyl-D-glucosamine + 24 UDP  (cytosol)
   Genes: g.3001.peg.1532

36. Tetradecanoyl-CoA(myristoyl)-glycerol-3-phosphate O-acyltransferase (TDG3PACT)
   Glycerol 3-phosphate + Tetradecanoyl-CoA (n-C14:0CoA) ⇌ 1-tetradecanoyl-sn-glycerol 3-phosphate + Coenzyme A  (cytosol)
   Genes: g.3001.peg.935 and g.3001.peg.320

37. DTDP-4-Dehydrorhamnose 3, 5-Epimerase (TDPDRE), EC 5.1.3.13
   dTDP-4-dehydro-6-deoxy-alpha-D-glucose(2-) → dTDP-4-dehydro-6-deoxy-L-mannose(2-)  (cytosol)
   Genes: g.3001.peg.19

38. anteisoheptadecanoyl-lipoteichoic acid synthesis (n=24), linked, unsubstituted (TECA1SAI17)
   24 CDPglycerol + Diglucosyl-1,2 dianteisoheptadecanoylglycerol ⇌ Anteisoheptadecanoyllipoteichoic acid (n=24), linked, unsubstituted + 24 CMP + 24 proton  (cytosol)
   Genes: unknown gene

39. Anteisoheptadecanoyl-lipoteichoic acid synthesis n=24 linked glucose substituted (TECA2SAI17)
   Anteisoheptadecanoyllipoteichoic acid (n=24), linked, unsubstituted + 24 UDPglucose ⇌ Anteisoheptadecanoyllipoteichoic acid (n=24), linked, glucose substituted + 24 proton + 24 UDP  (cytosol)
   Genes: g.3001.peg.2080 or g.3001.peg.1020

40. Anteisoheptadecanoyl-lipoteichoic acid synthesis n=24 unlinked D-alanine substituted (TECA3SAI17)
   Anteisoheptadecanoyllipoteichoic acid (n=24), linked, unsubstituted + 24 D-alanine + 24 ATP → Anteisoheptadecanoyllipoteichoic acid (n=24), linked, D-alanine substituted + 24 AMP + 24 Water + 24 Diphosphate  (cytosol)
   Genes: g.3001.peg.1016

41. anteisoheptadecanoyl-lipoteichoic acid synthesis (n=24), linked, N-acetylglucosamine substituted (TECA5SAI17)
   Anteisoheptadecanoyllipoteichoic acid (n=24), linked, unsubstituted + 24 UDP-N-acetyl-alpha-D-glucosamine(2-) ⇌ Anteisoheptadecanoyllipoteichoic acid (n=24), linked, N-acetyl-D-glucosamine + 24 proton + 24 UDP  (cytosol)
   Genes: g.3001.peg.1532

42. Myristoyl-lipoteichoic acid synthesis n=24 linked glucose substituted (TECA2S140)
   Myristoyllipoteichoic acid (n=24), linked, unsubstituted + 24 UDPglucose ⇌ 24 proton + Myristoyllipoteichoic acid (n=24), linked, glucose substituted + 24 UDP  (cytosol)
   Genes: g.3001.peg.2080 or g.3001.peg.1020

43. Palmitoyl-lipoteichoic acid synthesis n=24 linked glucose substituted (TECA2S160)
   Palmitoyllipoteichoic acid (n=24), linked, unsubstituted + 24 UDPglucose ⇌ 24 proton + Palmitoyllipoteichoic acid (n=24), linked, glucose substituted + 24 UDP  (cytosol)
   Genes: g.3001.peg.1020 or g.3001.peg.2080

44. Anteisopentadecanoyl-lipoteichoic acid synthesis n=24 linked glucose substituted (TECA2SAI15)
   Anteisopentadecanoyllipoteichoic acid (n=24), linked, unsubstituted + 24 UDPglucose ⇌ Anteisopentadecanoyllipoteichoic acid (n=24), linked, glucose substituted + 24 proton + 24 UDP  (cytosol)
   Genes: g.3001.peg.1020 or g.3001.peg.2080

45. Isotetradecanoyl-lipoteichoic acid synthesis n=24 linked glucose substituted (TECA2SI14)
   Isotetradecanoyllipoteichoic acid (n=24), linked, unsubstituted + 24 UDPglucose ⇌ 24 proton + Isotetradecanoyllipoteichoic acid (n=24), linked, glucose substituted + 24 UDP  (cytosol)
   Genes: g.3001.peg.2080 or g.3001.peg.1020

46. Isopentadecanoyl-lipoteichoic acid synthesis n=24 linked glucose substituted (TECA2SI15)
   Isopentadecanoyllipoteichoic acid (n=24), linked, unsubstituted + 24 UDPglucose ⇌ 24 proton + Isopentadecanoyllipoteichoic acid (n=24), linked, glucose substituted + 24 UDP  (cytosol)
   Genes: g.3001.peg.1020 or g.3001.peg.2080

47. Isohexadecanoyl-lipoteichoic acid synthesis n=24 linked glucose substituted (TECA2SI16)
   Isohexadecanoyllipoteichoic acid (n=24), linked, unsubstituted + 24 UDPglucose ⇌ 24 proton + Isohexadecanoyllipoteichoic acid (n=24), linked, glucose substituted + 24 UDP  (cytosol)
   Genes: g.3001.peg.1020 or g.3001.peg.2080

48. Myristoyl-lipoteichoic acid synthesis n=24 unlinked D-alanine substituted (TECA3S140)
   24 D-alanine + 24 ATP + Myristoyllipoteichoic acid (n=24), linked, unsubstituted → 24 AMP + 24 Water + Myristoyllipoteichoic acid (n=24), linked, D-alanine substituted + 24 Diphosphate  (cytosol)
   Genes: g.3001.peg.1016

49. Palmitoyl-lipoteichoic acid synthesis n=24 unlinked D-alanine substituted (TECA3S160)
   24 D-alanine + 24 ATP + Palmitoyllipoteichoic acid (n=24), linked, unsubstituted → 24 AMP + 24 Water + Palmitoyllipoteichoic acid (n=24), linked, D-alanine substituted + 24 Diphosphate  (cytosol)
   Genes: g.3001.peg.1016

50. Anteisopentadecanoyl-lipoteichoic acid synthesis n=24 unlinked D-alanine substituted (TECA3SAI15)
   Anteisopentadecanoyllipoteichoic acid (n=24), linked, unsubstituted + 24 D-alanine + 24 ATP → Anteisopentadecanoyllipoteichoic acid (n=24), linked, D-alanine substituted + 24 AMP + 24 Water + 24 Diphosphate  (cytosol)
   Genes: g.3001.peg.1016

51. Isotetradecanoyl-lipoteichoic acid synthesis n=24 unlinked D-alanine substituted (TECA3SI14)
   24 D-alanine + 24 ATP + Isotetradecanoyllipoteichoic acid (n=24), linked, unsubstituted → 24 AMP + 24 Water + Isotetradecanoyllipoteichoic acid (n=24), linked, D-alanine substituted + 24 Diphosphate  (cytosol)
   Genes: g.3001.peg.1016

52. Isopentadecanoyl-lipoteichoic acid synthesis n=24 unlinked D-alanine substituted (TECA3SI15)
   24 D-alanine + 24 ATP + Isopentadecanoyllipoteichoic acid (n=24), linked, unsubstituted → 24 AMP + 24 Water + Isopentadecanoyllipoteichoic acid (n=24), linked, D-alanine substituted + 24 Diphosphate  (cytosol)
   Genes: g.3001.peg.1016

53. Isohexadecanoyl-lipoteichoic acid synthesis n=24 unlinked D-alanine substituted (TECA3SI16)
   24 D-alanine + 24 ATP + Isohexadecanoyllipoteichoic acid (n=24), linked, unsubstituted → 24 AMP + 24 Water + Isohexadecanoyllipoteichoic acid (n=24), linked, D-alanine substituted + 24 Diphosphate  (cytosol)
   Genes: g.3001.peg.1016

54. myristoyl-lipoteichoic acid synthesis (n=24), linked, N-acetylglucosamine substituted (TECA5S140)
   Myristoyllipoteichoic acid (n=24), linked, unsubstituted + 24 UDP-N-acetyl-alpha-D-glucosamine(2-) ⇌ 24 proton + Myristoyllipoteichoic acid (n=24), linked, N-acetyl-D-glucosamine + 24 UDP  (cytosol)
   Genes: g.3001.peg.1532

55. palmitoyl-lipoteichoic acid synthesis (n=24), linked, N-acetylglucosamine substituted (TECA5S160)
   Palmitoyllipoteichoic acid (n=24), linked, unsubstituted + 24 UDP-N-acetyl-alpha-D-glucosamine(2-) ⇌ 24 proton + Palmitoyllipoteichoic acid (n=24), linked, N-acetyl-D-glucosamine + 24 UDP  (cytosol)
   Genes: g.3001.peg.1532

56. anteisopentadecanoyl-lipoteichoic acid synthesis (n=24), linked, N-acetylglucosamine substituted (TECA5SAI15)
   Anteisopentadecanoyllipoteichoic acid (n=24), linked, unsubstituted + 24 UDP-N-acetyl-alpha-D-glucosamine(2-) ⇌ Anteisopentadecanoyllipoteichoic acid (n=24), linked, N-acetyl-D-glucosamine + 24 proton + 24 UDP  (cytosol)
   Genes: g.3001.peg.1532

57. isotetradecanoyl-lipoteichoic acid synthesis (n=24), linked, N-acetylglucosamine substituted (TECA5SI14)
   Isotetradecanoyllipoteichoic acid (n=24), linked, unsubstituted + 24 UDP-N-acetyl-alpha-D-glucosamine(2-) ⇌ 24 proton + Isotetradecanoyllipoteichoic acid (n=24), linked, N-acetyl-D-glucosamine + 24 UDP  (cytosol)
   Genes: g.3001.peg.1532

58. isopentadecanoyl-lipoteichoic acid synthesis (n=24), linked, N-acetylglucosamine substituted (TECA5SI15)
   Isopentadecanoyllipoteichoic acid (n=24), linked, unsubstituted + 24 UDP-N-acetyl-alpha-D-glucosamine(2-) ⇌ 24 proton + Isopentadecanoyllipoteichoic acid (n=24), linked, N-acetyl-D-glucosamine + 24 UDP  (cytosol)
   Genes: g.3001.peg.1532

59. isohexadecanoyl-lipoteichoic acid synthesis (n=24), linked, N-acetylglucosamine substituted (TECA5SI16)
   Isohexadecanoyllipoteichoic acid (n=24), linked, unsubstituted + 24 UDP-N-acetyl-alpha-D-glucosamine(2-) ⇌ 24 proton + Isohexadecanoyllipoteichoic acid (n=24), linked, N-acetyl-D-glucosamine + 24 UDP  (cytosol)
   Genes: g.3001.peg.1532

60. UDP-N-acetylenolpyruvoylglucosamine reductase (UAPGR), EC 1.3.1.98
   proton + Nicotinamide adenine dinucleotide phosphate - reduced + UDP-N-acetyl-3-O-(1-carboxyvinyl)-D-glucosamine → Nicotinamide adenine dinucleotide phosphate + UDP-N-acetylmuramate  (cytosol)
   Genes: g.3001.peg.1549

61. UDP-N-acetylmuramoyl-L-alanine synthetase (UAMAS), EC 6.3.2.8
   L-alanine + ATP + UDP-N-acetylmuramate → ADP + proton + hydrogenphosphate + UDP-N-acetylmuramoyl-L-alanine  (cytosol)
   Genes: g.3001.peg.846

62. UDP-N-acetylmuramoyl-L-alanyl-D-glutamate synthetase (UAMAGS), EC 6.3.2.9
   ATP + D-Glutamate + UDP-N-acetylmuramoyl-L-alanine → ADP + proton + hydrogenphosphate + UDP-N-acetylmuramoyl-L-alanyl-D-glutamate  (cytosol)
   Genes: g.3001.peg.1131

63. UDP-N-acetylmuramoyl-L-alanyl-D-glutamyl-meso-2,6-diaminopimelate synthetase (UAAGDS), EC 6.3.2.13
   meso-2,6-Diaminoheptanedioate + ATP + UDP-N-acetylmuramoyl-L-alanyl-D-glutamate → ADP + proton + hydrogenphosphate + UDP-N-acetylmuramoyl-L-alanyl-D-gamma-glutamyl-meso-2,6-diaminopimelate  (cytosol)
   Genes: unknown gene

64. UDP-N-acetylmuramoyl-L-alanyl-D-glutamyl-meso-2,6-diaminopimeloyl-D-alanyl-D-alanine synthetase (UGMDDS), EC 6.3.2.10
   D-Alanyl-D-alanine + ATP + UDP-N-acetylmuramoyl-L-alanyl-D-gamma-glutamyl-meso-2,6-diaminopimelate → ADP + proton + hydrogenphosphate + UDP-N-acetylmuramoyl-L-alanyl-D-glutamyl-meso-2,6-diaminopimeloyl-D-alanyl-D-alanine  (cytosol)
   Genes: g.3001.peg.1602

65. Undecaprenyl diphosphate synthase (UDCPDPS), EC 2.5.1, 2.5.1.31, 2.5.1.
   Farnesyl diphosphate + 8 Isopentenyl diphosphate → 8 Diphosphate + Undecaprenyl diphosphate  (cytosol)
   Genes: g.3001.peg.412